Dias2019 - GSM model of S. pneumoniae R6 (bgoli/cbmpy-web-curator): Peptidoglycan biosynthesis
Organism: an organism or community that the file does not name
12 reactions and 14 genes.

1. Phosphoenolpyruvate+UDP-N-acetyl-alpha-D-glucosamine=>UDP-N-acetyl-3-(1-carboxyvinyl)-D-glucosamine+Orthophosphate (R00660_C3_cytop), EC 2.5.1.7
   Phosphoenolpyruvate + UDP-N-acetyl-alpha-D-glucosamine → Orthophosphate + UDP-N-acetyl-3-(1-carboxyvinyl)-D-glucosamine  (cytoplasmic)
   Genes: murA [spr1781] or murZ [spr0989]

2. UDP-N-acetyl-3-(1-carboxyvinyl)-D-glucosamine+NADPH+H+=>UDP-N-acetylmuramate+NADP+ (R03192_C3_cytop), EC 1.1.1.158
   H+ + UDP-N-acetyl-3-(1-carboxyvinyl)-D-glucosamine + NADPH → UDP-N-acetylmuramate + NADP+  (cytoplasmic)
   Genes: murB [spr1247]

3. UDP-N-acetylmuramate+NAD+=>UDP-N-acetyl-3-(1-carboxyvinyl)-D-glucosamine+NADH+H+ (R03191_C3_cytop), EC 1.1.1.158
   UDP-N-acetylmuramate + NAD+ → NADH + H+ + UDP-N-acetyl-3-(1-carboxyvinyl)-D-glucosamine  (cytoplasmic)
   Genes: murB [spr1247]

4. ATP+UDP-N-acetylmuramate+L-Alanine=>ADP+Orthophosphate+UDP-N-acetylmuramoyl-L-alanine (R03193_C3_cytop), EC 6.3.2.8
   UDP-N-acetylmuramate + ATP + L-Alanine → Orthophosphate + UDP-N-acetylmuramoyl-L-alanine + ADP  (cytoplasmic)
   Genes: murC [spr1373]

5. ATP+UDP-N-acetylmuramoyl-L-alanine+D-Glutamate=>ADP+Orthophosphate+UDP-N-acetylmuramoyl-L-alanyl-D-glutamate (R02783_C3_cytop), EC 6.3.2.9
   ATP + D-Glutamate + UDP-N-acetylmuramoyl-L-alanine → UDP-N-acetylmuramoyl-L-alanyl-D-glutamate + Orthophosphate + ADP  (cytoplasmic)
   Genes: murD [spr0603]

6. ATP+UDP-N-acetylmuramoyl-L-alanyl-D-glutamate+L-Lysine=>ADP+Orthophosphate+UDP-N-acetylmuramoyl-L-alanyl-gamma-D-glutamyl-L-lysine (R02786_C3_cytop), EC 6.3.2.7
   UDP-N-acetylmuramoyl-L-alanyl-D-glutamate + ATP + L-Lysine → Orthophosphate + ADP + UDP-N-acetylmuramoyl-L-alanyl-gamma-D-glutamyl-L-lysine  (cytoplasmic)
   Genes: murE [spr1384]

7. ATP+UDP-N-acetylmuramoyl-L-alanyl-gamma-D-glutamyl-L-lysine+D-Alanyl-D-alanine=>ADP+Orthophosphate+UDPMurAc(oyl-L-Ala-D-gamma-Glu-L-Lys-D-Ala-D-Ala) (R04573_C3_cytop), EC 6.3.2.10
   ATP + D-Alanyl-D-alanine + UDP-N-acetylmuramoyl-L-alanyl-gamma-D-glutamyl-L-lysine → Orthophosphate + ADP + UDPMurAc(oyl-L-Ala-D-gamma-Glu-L-Lys-D-Ala-D-Ala)  (cytoplasmic)
   Genes: murF [spr1514]

8. UDPMurAc(oyl-L-Ala-D-gamma-Glu-L-Lys-D-Ala-D-Ala)+di-trans,poly-cis-Undecaprenylphosphate<=>UMP+MurAc(oyl-L-Ala-D-gamma-Glu-L-Lys-D-Ala-D-Ala)-diphospho-undecaprenol (R05629_C3_cytop), EC 2.7.8.13
   di-trans,poly-cis-Undecaprenyl phosphate + UDPMurAc(oyl-L-Ala-D-gamma-Glu-L-Lys-D-Ala-D-Ala) ⇌ MurAc(oyl-L-Ala-D-gamma-Glu-L-Lys-D-Ala-D-Ala)-diphospho-undecaprenol + UMP  (cytoplasmic)
   Genes: mraY [spr0305]

9. MurAc(oyl-L-Ala-D-gamma-Glu-L-Lys-D-Ala-D-Ala)-diphospho-undecaprenol+UDP-N-acetyl-alpha-D-glucosamine<=>Undecaprenyl-diphospho-N-acetylmuramoyl-(N-acetylglucosamine)-L-alanyl-gamma-D-glutamyl-L-lysyl-D-alanyl-D-alanine+UDP (R05662_C3_cytop), EC 2.4.1.227
   MurAc(oyl-L-Ala-D-gamma-Glu-L-Lys-D-Ala-D-Ala)-diphospho-undecaprenol + UDP-N-acetyl-alpha-D-glucosamine ⇌ Undecaprenyl-diphospho-N-acetylmuramoyl-(N-acetylglucosamine)-L-alanyl-gamma-D-glutamyl-L-lysyl-D-alanyl-D-alanine + UDP  (cytoplasmic)
   Genes: murG [spr0604]

10. 2Undecaprenyl-diphospho-N-acetylmuramoyl-(N-acetylglucosamine)-L-alanyl-gamma-D-glutamyl-L-lysyl-D-alanyl-D-alanine=>di-trans,poly-cis-Undecaprenyldiphosphate+[GlcNAc-(1->4)-Mur2Ac(oyl-L-Ala-g-D-Glu-L-Lys-D-Ala-D-Ala)]n-diphosphoundecaprenol (R06178_C3_cytop), EC 2.4.1.129
   2 Undecaprenyl-diphospho-N-acetylmuramoyl-(N-acetylglucosamine)-L-alanyl-gamma-D-glutamyl-L-lysyl-D-alanyl-D-alanine → [GlcNAc-(1->4)-Mur2Ac(oyl-L-Ala-g-D-Glu-L-Lys-D-Ala-D-Ala)]n-diphosphoundecaprenol + di-trans,poly-cis-Undecaprenyl diphosphate  (cytoplasmic)
   Genes: pbp1b [spr1909] or pbpA [spr0329] or pbp2a [spr1823]

11. di-trans,poly-cis-Undecaprenyldiphosphate+H2O=>di-trans,poly-cis-Undecaprenylphosphate+Orthophosphate (R05627_C3_cytop), EC 3.6.1.27
   H2O + di-trans,poly-cis-Undecaprenyl diphosphate → Orthophosphate + di-trans,poly-cis-Undecaprenyl phosphate  (cytoplasmic)
   Genes: uppP [spr0413]

12. ATP+2D-Alanine=>ADP+Orthophosphate+D-Alanyl-D-alanine (R01150_C3_cytop), EC 6.3.2.4
   2 D-Alanine + ATP → Orthophosphate + ADP + D-Alanyl-D-alanine  (cytoplasmic)
   Genes: ddl [spr1515]

Genes: murG, mraY, murB, uppP, murA, murZ, ddl, murE, murD, murC, murF, pbp1b, pbpA, pbp2a